Biosynthesis of cofactors - Serratia ureilytica (part 2 of 2)
KEGG pathway suri01240
Organism: Serratia ureilytica (Prokaryotes > Bacteria > Enterobacteria > Serratia)
The steps and any description are KEGG's general ones. This genome's genes are matched to them by orthology.

## Pantothenate biosynthesis, valine/L-aspartate => pantothenate (module M00119, complete in this genome)
4. New starting compound: L-Aspartate => beta-Alanine. L-Aspartate <=> beta-Alanine + CO2 (R00489, EC 4.1.1.11). Catalysed by aspartate 1-decarboxylase: panD (J0X03_03395).
5. (R)-Pantoate + beta-Alanine => Pantothenate. ATP + (R)-Pantoate + beta-Alanine <=> AMP + Diphosphate + Pantothenate (R02473, EC 6.3.2.1). Catalysed by pantoate--beta-alanine ligase: panC (J0X03_03400).

## Coenzyme A biosynthesis, pantothenate => CoA (module M00120, complete in this genome)
1. Pantothenate => D-4'-Phosphopantothenate. ATP + Pantothenate <=> ADP + D-4'-Phosphopantothenate (R03018, EC 2.7.1.33). Catalysed by type I pantothenate kinase: coaA (J0X03_22685).
2. D-4'-Phosphopantothenate => (R)-4'-Phosphopantothenoyl-L-cysteine. CTP + D-4'-Phosphopantothenate + L-Cysteine <=> CMP + Diphosphate + (R)-4'-Phosphopantothenoyl-L-cysteine (R04231, EC 6.3.2.5). Catalysed by phosphopantothenoylcysteine decarboxylase / phosphopantothenate---cysteine ligase: coaBC (J0X03_00145).
3. (R)-4'-Phosphopantothenoyl-L-cysteine => Pantetheine 4'-phosphate. (R)-4'-Phosphopantothenoyl-L-cysteine <=> Pantetheine 4'-phosphate + CO2 (R03269, EC 4.1.1.36). Catalysed by phosphopantothenoylcysteine decarboxylase / phosphopantothenate---cysteine ligase: coaBC.
4. Pantetheine 4'-phosphate => Dephospho-CoA. ATP + Pantetheine 4'-phosphate <=> Diphosphate + Dephospho-CoA (R03035, EC 2.7.7.3). Catalysed by pantetheine-phosphate adenylyltransferase: coaD (J0X03_00170).
5. Dephospho-CoA => CoA. ATP + Dephospho-CoA <=> ADP + CoA (R00130, EC 2.7.1.24). Catalysed by dephospho-CoA kinase: coaE (J0X03_20315).

## Biotin biosynthesis, pimeloyl-ACP/CoA => biotin (module M00123, complete in this genome)
1. Pimeloyl-[acyl-carrier protein] => 8-Amino-7-oxononanoate. Pimeloyl-[acyl-carrier protein] + L-Alanine <=> 8-Amino-7-oxononanoate + Acyl-carrier protein + CO2 (R10124, EC 2.3.1.47). Catalysed by 8-amino-7-oxononanoate synthase: bioF (J0X03_17385).
2. New starting compound: Pimeloyl-CoA => 8-Amino-7-oxononanoate. Pimeloyl-CoA + L-Alanine <=> 8-Amino-7-oxononanoate + CoA + CO2 (R03210, EC 2.3.1.47). Catalysed by 8-amino-7-oxononanoate synthase: bioF.
3. 8-Amino-7-oxononanoate => 7,8-Diaminononanoate. S-Adenosyl-L-methionine + 8-Amino-7-oxononanoate <=> S-Adenosyl-4-methylthio-2-oxobutanoate + 7,8-Diaminononanoate (R03231, EC 2.6.1.62). Catalysed by adenosylmethionine---8-amino-7-oxononanoate aminotransferase: bioA (J0X03_17395).
4. 7,8-Diaminononanoate => Dethiobiotin. ATP + 7,8-Diaminononanoate + CO2 <=> ADP + Orthophosphate + Dethiobiotin (R03182, EC 6.3.3.3). Catalysed by dethiobiotin synthetase: bioD (J0X03_12500), bioD (J0X03_17375).
5. Dethiobiotin => Biotin. Dethiobiotin + Sulfur donor + 2 S-Adenosyl-L-methionine + 2 e- + 2 H+ <=> Biotin + 2 L-Methionine + 2 5'-Deoxyadenosine (R01078, EC 2.8.1.6). Catalysed by biotin synthase: bioB (J0X03_17390).

## Molybdenum cofactor biosynthesis, GTP => molybdenum cofactor (module M00880, complete in this genome)
1. GTP => (8S)-3',8-Cyclo-7,8-dihydroguanosine 5'-triphosphate. GTP + S-Adenosyl-L-methionine + Reduced acceptor <=> (8S)-3',8-Cyclo-7,8-dihydroguanosine 5'-triphosphate + 5'-Deoxyadenosine + L-Methionine + Acceptor (R09394, EC 4.1.99.22). Catalysed by GTP 3',8-cyclase: moaA (J0X03_17345).
2. (8S)-3',8-Cyclo-7,8-dihydroguanosine 5'-triphosphate => Precursor Z. (8S)-3',8-Cyclo-7,8-dihydroguanosine 5'-triphosphate + H2O <=> Precursor Z + Diphosphate (R11372, EC 4.6.1.17). Catalysed by cyclic pyranopterin monophosphate synthase: moaC (J0X03_17335).
3. Precursor Z => Molybdopterin. Precursor Z + 2 Thiocarboxy-[sulfur-carrier protein] <=> Molybdopterin + 2 Sulfur-carrier protein (R09395, EC 2.8.1.12). Catalysed by molybdopterin synthase catalytic subunit: moaE (J0X03_17325).
4. Molybdopterin => Adenylated molybdopterin. ATP + Molybdopterin <=> Diphosphate + Adenylated molybdopterin (R09726, EC 2.7.7.75). Catalysed by molybdopterin adenylyltransferase: moaB (J0X03_17340); molybdopterin adenylyltransferase: mog (J0X03_20720).
5. Adenylated molybdopterin => Molybdoenzyme molybdenum cofactor. Adenylated molybdopterin + Molybdate <=> Molybdoenzyme molybdenum cofactor + AMP + H2O (R09735, EC 2.10.1.1). Catalysed by molybdopterin molybdotransferase: moeA (J0X03_16105).

## Adenine ribonucleotide biosynthesis, IMP => ADP,ATP (module M00049, complete in this genome)
1. IMP => N6-(1,2-Dicarboxyethyl)-AMP. GTP + IMP + L-Aspartate <=> GDP + Orthophosphate + N6-(1,2-Dicarboxyethyl)-AMP (R01135, EC 6.3.4.4). Catalysed by adenylosuccinate synthase: J0X03_22100.
2. N6-(1,2-Dicarboxyethyl)-AMP => AMP. N6-(1,2-Dicarboxyethyl)-AMP <=> Fumarate + AMP (R01083, EC 4.3.2.2). Catalysed by adenylosuccinate lyase: purB (J0X03_13760).
3. AMP => ADP. ATP + AMP <=> 2 ADP (R00127, EC 2.7.4.3). Catalysed by adenylate kinase: adk (J0X03_18440).
4. ADP => ATP. ATP + NDP <=> ADP + Nucleoside triphosphate (R00331, EC 2.7.4.6). Catalysed by nucleoside-diphosphate kinase: ndk.

## Lipoic acid biosynthesis, plants and bacteria, octanoyl-ACP => dihydrolipoyl-E2/H (module M00881, complete in this genome)
1. Octanoyl-[acp] => [Lipoyl-carrier protein E2]-N6-octanoyl-L-lysine. Octanoyl-[acp] + Lipoyl-carrier protein E2 <=> [Lipoyl-carrier protein E2]-N6-octanoyl-L-lysine + Acyl-carrier protein (R12427, EC 2.3.1.181). Catalysed by lipoyl(octanoyl) transferase: lipB (J0X03_18050).
2. [Lipoyl-carrier protein E2]-N6-octanoyl-L-lysine => Enzyme N6-(dihydrolipoyl)lysine. [Lipoyl-carrier protein E2]-N6-octanoyl-L-lysine + [Fe-S] cluster scaffold protein carrying a [4Fe-4S]2+ cluster + 2 S-Adenosyl-L-methionine + 2 Reduced [2Fe-2S] ferredoxin + 8 H+ <=> Enzyme N6-(dihydrolipoyl)lysine + [Fe-S] cluster scaffold protein + 2 Hydrogen sulfide + 4 Fe2+ + 2 L-Methionine + 2 5'-Deoxyadenosine + 2 Oxidized [2Fe-2S] ferredoxin (R12423, EC 2.8.1.8). Catalysed by lipoyl synthase: lipA (J0X03_18055).
3. From the substrate of step 1: Octanoyl-[acp] => [Glycine cleavage system H]-N6-octanoyl-L-lysine. Octanoyl-[acp] + Glycine cleavage system H <=> [Glycine cleavage system H]-N6-octanoyl-L-lysine + Acyl-carrier protein (R12428, EC 2.3.1.181). Catalysed by lipoyl(octanoyl) transferase: lipB.
4. [Glycine cleavage system H]-N6-octanoyl-L-lysine => Dihydrolipoylprotein. [Glycine cleavage system H]-N6-octanoyl-L-lysine + [Fe-S] cluster scaffold protein carrying a [4Fe-4S]2+ cluster + 2 S-Adenosyl-L-methionine + 2 Reduced [2Fe-2S] ferredoxin + 8 H+ <=> Dihydrolipoylprotein + [Fe-S] cluster scaffold protein + 2 Hydrogen sulfide + 4 Fe2+ + 2 L-Methionine + 2 5'-Deoxyadenosine + 2 Oxidized [2Fe-2S] ferredoxin (R12424, EC 2.8.1.8). Catalysed by lipoyl synthase: lipA.

## Glutathione biosynthesis, glutamate => glutathione (module M00118, complete in this genome)
1. L-Glutamate => gamma-L-Glutamyl-L-cysteine. ATP + L-Glutamate + L-Cysteine <=> ADP + Orthophosphate + gamma-L-Glutamyl-L-cysteine (R00894, EC 6.3.2.2). Catalysed by glutamate---cysteine ligase: gshA (J0X03_19830).
2. gamma-L-Glutamyl-L-cysteine => Glutathione. ATP + gamma-L-Glutamyl-L-cysteine + Glycine <=> ADP + Orthophosphate + Glutathione (R00497, EC 6.3.2.3). Catalysed by glutathione synthase: gshB (J0X03_03260).

## Menaquinone biosynthesis, chorismate (+ polyprenyl-PP) => menaquinol (module M00116, partly present)
1. Chorismate <=> Isochorismate. Reaction R01717. No gene is listed for this step.
2. Isochorismate => 2-Succinyl-5-enolpyruvyl-6-hydroxy-3-cyclohexene-1-carboxylate. Isochorismate + 2-Oxoglutarate <=> 2-Succinyl-5-enolpyruvyl-6-hydroxy-3-cyclohexene-1-carboxylate + CO2 (R08165, EC 2.2.1.9). Catalysed by 2-succinyl-5-enolpyruvyl-6-hydroxy-3-cyclohexene-1-carboxylate synthase: menD (J0X03_07065).
3. 2-Succinyl-5-enolpyruvyl-6-hydroxy-3-cyclohexene-1-carboxylate => (1R,6R)-6-Hydroxy-2-succinylcyclohexa-2,4-diene-1-carboxylate. 2-Succinyl-5-enolpyruvyl-6-hydroxy-3-cyclohexene-1-carboxylate <=> (1R,6R)-6-Hydroxy-2-succinylcyclohexa-2,4-diene-1-carboxylate + Pyruvate (R08166, EC 4.2.99.20). Catalysed by 2-succinyl-6-hydroxy-2,4-cyclohexadiene-1-carboxylate synthase: menH (J0X03_07070).
4. (1R,6R)-6-Hydroxy-2-succinylcyclohexa-2,4-diene-1-carboxylate => 2-Succinylbenzoate. 2-Succinylbenzoate + H2O <=> (1R,6R)-6-Hydroxy-2-succinylcyclohexa-2,4-diene-1-carboxylate (R04031, EC 4.2.1.113). Catalysed by o-succinylbenzoate synthase: menC (J0X03_07080).
5. 2-Succinylbenzoate => 2-Succinylbenzoyl-CoA. ATP + 2-Succinylbenzoate + CoA <=> AMP + Diphosphate + 2-Succinylbenzoyl-CoA (R04030, EC 6.2.1.26). Catalysed by o-succinylbenzoate---CoA ligase: menE (J0X03_07085).
6. 2-Succinylbenzoyl-CoA => 1,4-Dihydroxy-2-naphthoyl-CoA. 2-Succinylbenzoyl-CoA <=> 1,4-Dihydroxy-2-naphthoyl-CoA + H2O (R07263, EC 4.1.3.36). Catalysed by naphthoate synthase: menB (J0X03_07075).
7. 1,4-Dihydroxy-2-naphthoyl-CoA => 1,4-Dihydroxy-2-naphthoate. 1,4-Dihydroxy-2-naphthoyl-CoA + H2O <=> 1,4-Dihydroxy-2-naphthoate + CoA (R07262, EC 3.1.2.28). Catalysed by 1,4-dihydroxy-2-naphthoyl-CoA hydrolase: menI (J0X03_12985).
8. 1,4-Dihydroxy-2-naphthoate + all-trans-Polyprenyl diphosphate => Demethylmenaquinol. all-trans-Polyprenyl diphosphate + 1,4-Dihydroxy-2-naphthoate <=> Demethylmenaquinol + Diphosphate + CO2 (R10757, EC 2.5.1.74). Catalysed by 1,4-dihydroxy-2-naphthoate polyprenyltransferase: J0X03_00395.
9. Demethylmenaquinol => Menaquinol. Demethylmenaquinol + S-Adenosyl-L-methionine <=> Menaquinol + S-Adenosyl-L-homocysteine (R09736, EC 2.1.1.163). Catalysed by demethylmenaquinone methyltransferase / 2-methoxy-6-polyprenyl-1,4-benzoquinol methylase: ubiE.

## Pimeloyl-ACP biosynthesis, BioC-BioH pathway, malonyl-ACP => pimeloyl-ACP (module M00572, partly present)
1. Malonyl-[acyl-carrier protein] => Malonyl-[acp] methyl ester. S-Adenosyl-L-methionine + Malonyl-[acyl-carrier protein] <=> S-Adenosyl-L-homocysteine + Malonyl-[acp] methyl ester (R09543, EC 2.1.1.197). Catalysed by malonyl-CoA O-methyltransferase: bioC (J0X03_17380).
2. Malonyl-[acp] methyl ester => 3-Ketoglutaryl-[acp] methyl ester. Malonyl-[acp] methyl ester + Malonyl-[acyl-carrier protein] <=> 3-Ketoglutaryl-[acp] methyl ester + CO2 + Acyl-carrier protein (R10115, EC 2.3.1.179, 2.3.1.41). Catalysed by 3-oxoacyl-[acyl-carrier-protein] synthase I: fabB (J0X03_06665); 3-oxoacyl-[acyl-carrier-protein] synthase II: J0X03_04065, fabF (J0X03_14400), fabF (J0X03_15040).
3. 3-Ketoglutaryl-[acp] methyl ester => 3-Hydroxyglutaryl-[acp] methyl ester. 3-Ketoglutaryl-[acp] methyl ester + NADPH + H+ <=> 3-Hydroxyglutaryl-[acp] methyl ester + NADP+ (R10116, EC 1.1.1.100). Catalysed by 3-oxoacyl-[acyl-carrier protein] reductase: J0X03_02100, J0X03_04775, J0X03_08800, fabG (J0X03_14410), J0X03_21090.
4. 3-Hydroxyglutaryl-[acp] methyl ester => Enoylglutaryl-[acp] methyl ester. 3-Hydroxyglutaryl-[acp] methyl ester <=> Enoylglutaryl-[acp] methyl ester + H2O (R10117, EC 4.2.1.59). Catalysed by 3-hydroxyacyl-[acyl-carrier-protein] dehydratase: fabZ (J0X03_04505), fabZ (J0X03_12080).
5. Enoylglutaryl-[acp] methyl ester => Glutaryl-[acp] methyl ester. Reaction R10118. No gene is listed for this step.
6. Glutaryl-[acp] methyl ester => 3-Ketopimeloyl-[acp] methyl ester. Glutaryl-[acp] methyl ester + Malonyl-[acyl-carrier protein] <=> 3-Ketopimeloyl-[acp] methyl ester + CO2 + Acyl-carrier protein (R10119, EC 2.3.1.179, 2.3.1.41). Catalysed by 3-oxoacyl-[acyl-carrier-protein] synthase I: fabB; 3-oxoacyl-[acyl-carrier-protein] synthase II: J0X03_04065, fabF.
7. 3-Ketopimeloyl-[acp] methyl ester => 3-Hydroxypimeloyl-[acp] methyl ester. 3-Ketopimeloyl-[acp] methyl ester + NADPH + H+ <=> 3-Hydroxypimeloyl-[acp] methyl ester + NADP+ (R10120, EC 1.1.1.100). Catalysed by 3-oxoacyl-[acyl-carrier protein] reductase: J0X03_02100, J0X03_04775, J0X03_08800, fabG, J0X03_21090.
8. 3-Hydroxypimeloyl-[acp] methyl ester => Enoylpimeloyl-[acp] methyl ester. 3-Hydroxypimeloyl-[acp] methyl ester <=> Enoylpimeloyl-[acp] methyl ester + H2O (R10121, EC 4.2.1.59). Catalysed by 3-hydroxyacyl-[acyl-carrier-protein] dehydratase: fabZ.
9. Enoylpimeloyl-[acp] methyl ester => Pimeloyl-[acyl-carrier protein] methyl ester. Reaction R10122. No gene is listed for this step.
10. Pimeloyl-[acyl-carrier protein] methyl ester => Pimeloyl-[acyl-carrier protein]. Pimeloyl-[acyl-carrier protein] methyl ester + H2O <=> Pimeloyl-[acyl-carrier protein] + Methanol (R09725, EC 3.1.1.85). Catalysed by pimeloyl-[acyl-carrier protein] methyl ester esterase: bioH (J0X03_01155).

## NAD biosynthesis, tryptophan => quinolinate => NAD (module M00912, partly present)
1. L-Tryptophan => L-Formylkynurenine. L-Tryptophan + Oxygen <=> L-Formylkynurenine (R00678, EC 1.13.11.11). Catalysed by tryptophan 2,3-dioxygenase: kynA (J0X03_08815), J0X03_18380.
2. L-Formylkynurenine => L-Kynurenine. L-Formylkynurenine + H2O <=> Formate + L-Kynurenine (R01959, EC 3.5.1.9). Catalysed by arylformamidase: J0X03_08500, J0X03_12120.
3. L-Kynurenine => 3-Hydroxy-L-kynurenine. Reaction R01960. No gene is listed for this step.
4. 3-Hydroxy-L-kynurenine => 3-Hydroxyanthranilate. Reaction R02668. No gene is listed for this step.
5. 3-Hydroxyanthranilate => 2-Amino-3-carboxymuconate semialdehyde. Reaction R02665. No gene is listed for this step.
6. 2-Amino-3-carboxymuconate semialdehyde => Quinolinate. Quinolinate + H2O <=> 2-Amino-3-carboxymuconate semialdehyde (R04293). Non-enzymatic.
7. Quinolinate => Nicotinate D-ribonucleotide. Reaction R03348 (nadC), as in step 3 of module M00115.
8. Nicotinate D-ribonucleotide => Deamino-NAD+. Reaction R03005 (nadD), as in step 4 of module M00115.
9. Deamino-NAD+ => NAD+. Reaction R00257 (J0X03_05145), as in step 5 of module M00115.

## C1-unit interconversion, prokaryotes (module M00140, partly present)
1. Tetrahydrofolate => 5,10-Methylenetetrahydrofolate. 5,10-Methylenetetrahydrofolate + Glycine + H2O <=> Tetrahydrofolate + L-Serine (R00945, EC 2.1.2.1). Catalysed by glycine hydroxymethyltransferase: J0X03_05210.
2. 5,10-Methylenetetrahydrofolate <=> 5,10-Methenyltetrahydrofolate. 5,10-Methylenetetrahydrofolate + NADP+ <=> 5,10-Methenyltetrahydrofolate + NADPH (R01220, EC 1.5.1.5). Catalysed by methylenetetrahydrofolate dehydrogenase (NADP+) / methenyltetrahydrofolate cyclohydrolase: folD (J0X03_18175).
3. 5,10-Methenyltetrahydrofolate <=> 10-Formyltetrahydrofolate. 5,10-Methenyltetrahydrofolate + H2O <=> 10-Formyltetrahydrofolate + H+ (R01655, EC 3.5.4.9). Catalysed by methylenetetrahydrofolate dehydrogenase (NADP+) / methenyltetrahydrofolate cyclohydrolase: folD.
4. 10-Formyltetrahydrofolate => Tetrahydrofolate. Reaction R00943. No gene is listed for this step.

## Further reactions
- Cob(II)yrinate a,c diamide => Adenosyl cobyrinate a,c diamide. 2 ATP + 2 Cob(II)yrinate a,c diamide + [Reduced NADPH---hemoprotein reductase] <=> 2 Triphosphate + 2 Adenosyl cobyrinate a,c diamide + [Oxidized NADPH---hemoprotein reductase] (R12184, EC 2.5.1.17). Catalysed by cob(I)alamin adenosyltransferase: cobO (J0X03_10600).
- Coproporphyrin III => Fe-coproporphyrin III. Fe-coproporphyrin III + 2 H+ <=> Coproporphyrin III + Fe2+ (R11329, EC 4.99.1.9). Catalysed by protoporphyrin/coproporphyrin ferrochelatase: hemH.
- D-Fructose 6-phosphate => D-Mannose 6-phosphate. D-Mannose 6-phosphate <=> D-Fructose 6-phosphate (R00772, EC 5.3.1.8). Catalysed by mannose-6-phosphate isomerase: manA (J0X03_12560).
- Glycine => 5-Aminolevulinate. Succinyl-CoA + Glycine <=> 5-Aminolevulinate + CoA + CO2 (R00830, EC 2.3.1.37). Catalysed by 5-aminolevulinate synthase: hemA (J0X03_14820).
- D-Glucose 1-phosphate => UDP-glucose. UTP + D-Glucose 1-phosphate <=> Diphosphate + UDP-glucose (R00289, EC 2.7.7.9). Catalysed by UTP--glucose-1-phosphate uridylyltransferase: galU (J0X03_10355), J0X03_15935, galU (J0X03_15940).
- UDP-glucose => UDP-glucuronate. UDP-glucose + H2O + 2 NAD+ <=> UDP-glucuronate + 2 NADH + 2 H+ (R00286, EC 1.1.1.22). Catalysed by UDPglucose 6-dehydrogenase: J0X03_10360.
- Thiamin monophosphate => Thiamine. Thiamin monophosphate + H2O <=> Thiamine + Orthophosphate (R02135, EC 3.1.3.1). Catalysed by alkaline phosphatase: J0X03_02870, phoA.
- 8-Amino-7-(carboxyamino)nonanoate => Dethiobiotin. 8-Amino-7-(carboxyamino)nonanoate + ATP <=> Dethiobiotin + ADP + Orthophosphate (R12934, EC 6.3.3.3). Catalysed by dethiobiotin synthetase: bioD.
- Chorismate => 4-Amino-4-deoxychorismate. Chorismate + L-Glutamine <=> 4-Amino-4-deoxychorismate + L-Glutamate (R01716, EC 2.6.1.85). Catalysed by para-aminobenzoate synthetase component II: J0X03_01390; para-aminobenzoate synthetase component I: pabB (J0X03_09830).
- 4-Amino-4-deoxychorismate => 4-Aminobenzoate. 4-Amino-4-deoxychorismate <=> 4-Aminobenzoate + Pyruvate (R05553, EC 4.1.3.38). Catalysed by 4-amino-4-deoxychorismate lyase: pabC (J0X03_14395).
- Phylloquinone => Phylloquinol. Phylloquinone + NADH + H+ <=> Phylloquinol + NAD+ (R03816, EC 1.6.5.2). Catalysed by NAD(P)H dehydrogenase (quinone): J0X03_11655, J0X03_19240; NAD(P)H dehydrogenase (quinone): wrbA (J0X03_14895), J0X03_18140.
- Heme => Heme O. Heme + H2O + trans,trans-Farnesyl diphosphate <=> Heme O + Diphosphate (R07411, EC 2.5.1.141). Catalysed by heme o synthase: cyoE (J0X03_18780).
- GTP => 7,8-Dihydroneopterin 3'-triphosphate. GTP + H2O <=> 7,8-Dihydroneopterin 3'-triphosphate + Formate (R00424, EC 3.5.4.16). Catalysed by GTP cyclohydrolase IA: folE; GTP cyclohydrolase IB: J0X03_10840.
- 7,8-Dihydroneopterin 3'-triphosphate => 6-Pyruvoyltetrahydropterin. 7,8-Dihydroneopterin 3'-triphosphate <=> 6-Pyruvoyltetrahydropterin + Triphosphate (R04286, EC 4.2.3.12). Catalysed by 6-pyruvoyltetrahydropterin/6-carboxytetrahydropterin synthase: queD (J0X03_20155).
- 4-Methyl-5-(2-phosphooxyethyl)thiazole + 4-Amino-5-hydroxymethyl-2-methylpyrimidine diphosphate => Thiamin monophosphate. 4-Amino-5-hydroxymethyl-2-methylpyrimidine diphosphate + 4-Methyl-5-(2-phosphooxyethyl)thiazole <=> Diphosphate + Thiamin monophosphate (R03223, EC 2.5.1.3). Catalysed by thiamine-phosphate pyrophosphorylase: thiE.
- Menaquinone => Menaquinol. Menaquinone + H+ + NADH <=> Menaquinol + NAD+ (R02964, EC 1.6.5.2). Catalysed by NAD(P)H dehydrogenase (quinone): J0X03_11655, J0X03_19240; NAD(P)H dehydrogenase (quinone): wrbA, J0X03_18140.
- NAD+ => NADP+. ATP + NAD+ <=> ADP + NADP+ (R00104, EC 2.7.1.23). Catalysed by NAD+ kinase: nadK (J0X03_04980).
- 6-Hydroxymethyl-7,8-dihydropterin diphosphate => N-[(7,8-Dihydropterin-6-yl)methyl]-4-(beta-D-ribofuranosyl)aniline 5'-phosphate. 6-Hydroxymethyl-7,8-dihydropterin diphosphate + 4-(beta-D-Ribofuranosyl)aniline 5'-phosphate <=> N-[(7,8-Dihydropterin-6-yl)methyl]-4-(beta-D-ribofuranosyl)aniline 5'-phosphate + Diphosphate (R10339, EC 2.5.1.105). Catalysed by 7,8-dihydropterin-6-yl-methyl-4-(beta-D-ribofuranosyl)aminobenzene 5'-phosphate synthase: J0X03_23840.
- Dihydrofolate <=> Folate. Dihydrofolate + NAD+ <=> Folate + NADH + H+ (R02235, EC 1.5.1.3). Catalysed by dihydrofolate reductase: folA.
- Folate => Tetrahydrofolate. Tetrahydrofolate + 2 NAD+ <=> Folate + 2 NADH + 2 H+ (R00937, EC 1.5.1.3). Catalysed by dihydrofolate reductase: folA.
- Tetrahydrofolate <=> THF-L-glutamate. ATP + Tetrahydrofolate + L-Glutamate <=> ADP + Orthophosphate + THF-L-glutamate (R00942, EC 6.3.2.17). Catalysed by dihydrofolate synthase / folylpolyglutamate synthase: folC.
- Folate => Tetrahydrofolate. Tetrahydrofolate + 2 NADP+ <=> Folate + 2 NADPH + 2 H+ (R00940, EC 1.5.1.3). Catalysed by dihydrofolate reductase: folA.
- Dihydrofolate <=> Folate. Dihydrofolate + NADP+ <=> Folate + NADPH + H+ (R02236, EC 1.5.1.3). Catalysed by dihydrofolate reductase: folA.
- UDP-glucuronate <=> UDP-D-galacturonate (R01385, EC 5.1.3.6). Catalysed by UDP-glucuronate 4-epimerase: J0X03_10365.
- Thiamine => 5-(2-Hydroxyethyl)-4-methylthiazole + 4-Amino-5-hydroxymethyl-2-methylpyrimidine. Thiamine + H2O <=> 4-Amino-5-hydroxymethyl-2-methylpyrimidine + 5-(2-Hydroxyethyl)-4-methylthiazole + H+ (R02133, EC 3.5.99.2). Catalysed by thiaminase (transcriptional activator TenA): J0X03_08075.
- 4-Amino-5-hydroxymethyl-2-methylpyrimidine => 4-Amino-2-methyl-5-(phosphooxymethyl)pyrimidine. ATP + 4-Amino-5-hydroxymethyl-2-methylpyrimidine <=> ADP + 4-Amino-2-methyl-5-(phosphooxymethyl)pyrimidine (R03471, EC 2.7.1.49). Catalysed by hydroxymethylpyrimidine/phosphomethylpyrimidine kinase: thiD.
- 5-(2-Hydroxyethyl)-4-methylthiazole => 4-Methyl-5-(2-phosphooxyethyl)thiazole. ATP + 5-(2-Hydroxyethyl)-4-methylthiazole <=> ADP + 4-Methyl-5-(2-phosphooxyethyl)thiazole (R04448, EC 2.7.1.50). Catalysed by hydroxyethylthiazole kinase: thiM (J0X03_05475).
- Enzyme N6-(dihydrolipoyl)lysine <=> Enzyme N6-(lipoyl)lysine. Enzyme N6-(dihydrolipoyl)lysine + NAD+ <=> Enzyme N6-(lipoyl)lysine + NADH + H+ (R07618, EC 1.8.1.4). Catalysed by dihydrolipoyl dehydrogenase: J0X03_00485, lpdA (J0X03_03335).
- Pyridoxal <=> Pyridoxal phosphate. ATP + Pyridoxal <=> ADP + Pyridoxal phosphate (R00174, EC 2.7.1.35). Catalysed by pyridoxine kinase: J0X03_11155, pdxY (J0X03_12755).
- L-Methionine => S-Adenosyl-L-methionine. Orthophosphate + Diphosphate + S-Adenosyl-L-methionine <=> ATP + L-Methionine + H2O (R00177, EC 2.5.1.6). Catalysed by S-adenosylmethionine synthetase: metK (J0X03_03485).
- Nicotinamide => Nicotinate. Nicotinamide + H2O <=> Nicotinate + Ammonia (R01268, EC 3.5.1.19). Catalysed by nicotinamidase/pyrazinamidase: pncA (J0X03_10270).
- Nicotinate => Nicotinate D-ribonucleotide. Nicotinate D-ribonucleotide + Diphosphate + ADP + Orthophosphate <=> Nicotinate + 5-Phospho-alpha-D-ribose 1-diphosphate + ATP + H2O + H+ (R01724, EC 6.3.4.21). Catalysed by nicotinate phosphoribosyltransferase: pncB (J0X03_15125).
- Cob(I)alamin => Cobamide coenzyme. ATP + Cob(I)alamin <=> Triphosphate + Cobamide coenzyme (R01492, EC 2.5.1.17). Catalysed by cob(I)alamin adenosyltransferase: cobO.
- Pyridoxine <=> Pyridoxine phosphate. ATP + Pyridoxine <=> ADP + Pyridoxine phosphate (R01909, EC 2.7.1.35). Catalysed by pyridoxine kinase: J0X03_11155, pdxY.
- L-Cysteine => [Enzyme]-S-sulfanylcysteine. [Enzyme]-cysteine + L-Cysteine <=> [Enzyme]-S-sulfanylcysteine + L-Alanine (R07460, EC 2.8.1.7). Catalysed by cysteine desulfurase: iscS (J0X03_05250).
- 7,8-Dihydrobiopterin => Tetrahydrobiopterin. Tetrahydrobiopterin + NADP+ <=> 7,8-Dihydrobiopterin + NADPH + H+ (R11765, EC 1.5.1.3). Catalysed by dihydrofolate reductase: folA.
- THF-polyglutamate <=> THF-polyglutamate. ATP + THF-polyglutamate(n) + L-Glutamate <=> ADP + Orthophosphate + THF-polyglutamate(n+1) (R04241, EC 6.3.2.17). Catalysed by dihydrofolate synthase / folylpolyglutamate synthase: folC.

## Other genes on the map
- J0X03_21725: SCP2 domain-containing protein [K24843]

## Modules complete in this genome
- Riboflavin biosynthesis, plants and bacteria, GTP => riboflavin/FMN/FAD (M00125)
- Tetrahydrofolate biosynthesis, GTP => THF (M00126)
- Thiamine biosynthesis, prokaryotes, AIR (+ DXP/tyrosine) => TMP/TPP (M00127)
- Adenine ribonucleotide biosynthesis, IMP => ADP,ATP (M00049)
- De novo pyrimidine biosynthesis, glutamine (+ PRPP) => UMP (M00051)
- Pyrimidine ribonucleotide biosynthesis, UMP => UDP/UTP,CDP/CTP (M00052)
- NAD biosynthesis, aspartate => quinolinate => NAD (M00115)
- Ubiquinone biosynthesis, prokaryotes, chorismate (+ polyprenyl-PP) => ubiquinol (M00117)
- Glutathione biosynthesis, glutamate => glutathione (M00118)
- Pantothenate biosynthesis, valine/L-aspartate => pantothenate (M00119)
- Coenzyme A biosynthesis, pantothenate => CoA (M00120)
- Heme biosynthesis, plants and bacteria, glutamate => heme (M00121)
- Biotin biosynthesis, pimeloyl-ACP/CoA => biotin (M00123)
- Pyridoxal phosphate biosynthesis, erythrose-4P => pyridoxal-P (M00124)
- Siroheme biosynthesis, glutamyl-tRNA => siroheme (M00846)
- Lipoic acid biosynthesis, plants and bacteria, octanoyl-ACP => dihydrolipoyl-E2/H (M00881)
- Molybdenum cofactor biosynthesis, GTP => molybdenum cofactor (M00880)
- Ubiquinone biosynthesis, O2-independent, prokaryotes, chorismate (+ polyprenyl-PP) => ubiquinol (M00989)
